D-Glutamine and D-glutamate metabolism in Methylobacterium sp. Leaf85
Subsystem of Methylobacterium_sp__Leaf85_SEED_model (roschlec/phdproject), a genome-scale metabolic model of Methylobacterium sp. Leaf85. It holds 4 reactions and 5 genes.
The model file names no subsystems; reactions are grouped by the subsystem or pathway that their identifiers have in BiGG, VMH, KEGG or MetaCyc, so a group may be only a fragment of its pathway.

1. UDP-N-acetylmuramate:L-alanine ligase (ADP-forming) (rxn02286_c0), EC 6.3.2.8
   ATP + L-Alanine + UDP-MurNAc -> ADP + Phosphate + H+ + UDP-N-acetylmuramoyl-L-alanine  (cytosol_0)
   Genes: fig|1736241.4.peg.3516

2. UDP-N-acetylmuramoyl-L-alanine:D-glutamate ligase(ADP-forming) (rxn02008_c0), EC 6.3.2.9
   ATP + D-Glutamate + UDP-N-acetylmuramoyl-L-alanine -> ADP + Phosphate + H+ + UDP-N-acetylmuramoyl-L-alanyl-D-glutamate  (cytosol_0)
   Genes: fig|1736241.4.peg.273

3. glutamate racemase (rxn00193_c0), EC 5.1.1.3
   L-Glutamate <-> D-Glutamate  (cytosol_0)
   Genes: fig|1736241.4.peg.3902 or fig|1736241.4.peg.1423

4. D glutamate hydro lyase cyclizing 5 oxo D proline forming (rxn01157_c0), EC 4.2.1.48
   D-Glutamate <-> H2O + 5-Oxo-D-proline  (cytosol_0)
   Genes: fig|1736241.4.peg.2598

Genes: fig|1736241.4.peg.2598, fig|1736241.4.peg.3516, fig|1736241.4.peg.273, fig|1736241.4.peg.3902, fig|1736241.4.peg.1423